Terpenoid backbone biosynthesis in Escherichia coli E1167
Subsystem of AGORA2 Escherichia coli E1167, a genome-scale metabolic model of Escherichia coli E1167, version 2.01. It holds 20 reactions and 16 genes.

- Glyceraldehyde 3-phosphate + H+ + Pyruvate → CO2 + 1-deoxy-D-xylulose 5-phosphate in the cytosol. 1-deoxy-D-xylulose 5-phosphate synthase (EC 4.1.3.37), encoded by 656372.3.3236.peg.
- 1-deoxy-D-xylulose 5-phosphate + H+ + NADPH ⇌ 2-C-methyl-D-erythritol 4-phosphate + NADP+ in the cytosol. 1-deoxy-D-xylulose reductoisomerase, reversible (EC 1.1.1.267), encoded by ERBG_RS14035 or WP_000811923.1.
- 2-C-methyl-D-erythritol 4-phosphate + CTP + H+ → 4-(cytidine 5-diphospho)-2-C-methyl-D-erythritol + Diphosphate in the cytosol. 2-C-methyl-D-erythritol 4-phosphate cytidylyltransferase (EC 2.7.7.60), encoded by WP_000246138.1 or ERBG_RS22115.
- 4-(cytidine 5-diphospho)-2-C-methyl-D-erythritol + ATP → 2-phospho-4-(cytidine 5-diphospho)-2-C-methyl-D-erythritol + ADP + H+ in the cytosol. 4-(cytidine 5-diphospho)-2-C-methyl-D-erythritol kinase (EC 2.7.1.148), encoded by ERBG_RS09650.
- 2-phospho-4-(cytidine 5-diphospho)-2-C-methyl-D-erythritol → 2-C-methyl-D-erythritol 2,4-cyclodiphosphate + CMP in the cytosol. 2-C-methyl-D-erythritol 2,4-cyclodiphosphate synthase (EC 4.6.1.12), encoded by ERBG_RS22120 or WP_001219242.1.
- 2-C-methyl-D-erythritol 2,4-cyclodiphosphate + NADH → 1-hydroxy-2-methyl-2-(E)-butenyl 4-diphosphate + H2O + NAD+ in the cytosol. 2C-methyl-D-erythritol 2,4 cyclodiphosphate dehydratase (EC 1.17.7.1), encoded by ERBG_RS13525.
- 1-hydroxy-2-methyl-2-(E)-butenyl 4-diphosphate + H+ + NADH → Dimethylallyl diphosphate + H2O + NAD+ in the cytosol. 1-hydroxy-2-methyl-2-(E)-butenyl 4-diphosphate reductase (dmpp) (EC 1.17.1.2), encoded by WP_001166395.1 or ERBG_RS14710.
- Aspulvinone E + 2 Dimethylallyl diphosphate ⇌ Aspulvinone H + 2 Diphosphate in the cytosol. Dimethylallyl-diphosphate:aspulvinone-E dimethylallyltransferase, encoded by ERBG_RS16425.
- 1-hydroxy-2-methyl-2-(E)-butenyl 4-diphosphate + H+ + NADPH ⇌ Dimethylallyl diphosphate + H2O + NADP+ in the cytosol. 4-hydroxy-3-methylbut-2-enyl diphosphate reductase (NADP), reversible (EC 1.17.1.2), encoded by ERBG_RS14710 or WP_001166395.1.
- Dimethylallyl diphosphate + Leachianone G ⇌ Diphosphate + Sophoraflavanone G in the cytosol. dimethylallyl-diphosphate:leachianone-G 2-dimethylallyltransferase, encoded by ERBG_RS15805.
- Dimethylallyl diphosphate + Naringenin ⇌ Flavaprenin + Diphosphate in the cytosol. dimethylallyl-diphosphate:naringenin 8-dimethylallyltransferase, encoded by ERBG_RS01440.
- 1-hydroxy-2-methyl-2-(E)-butenyl 4-diphosphate + H+ + NADH → H2O + Isopentenyl diphosphate + NAD+ in the cytosol. 1-hydroxy-2-methyl-2-(E)-butenyl 4-diphosphate reductase (ipdp) (EC 1.17.1.2), encoded by ERBG_RS14710 or WP_001166395.1.
- 2-trans,6-trans,10-trans-geranylgeranyl diphosphate(3-) + Isopentenyl diphosphate → all-trans-Pentaprenyl diphosphate + Diphosphate in the cytosol. geranylgeranyltranstransferase (EC 2.5.1.81), encoded by ERBG_RS19900.
- Isopentenyl diphosphate + all-trans-Pentaprenyl diphosphate → all-trans-Hexaprenyl diphosphate + Diphosphate in the cytosol. trans-pentaprenyltranstransferase (EC 2.5.1.90), encoded by ERBG_RS19900.
- all-trans-Hexaprenyl diphosphate + Isopentenyl diphosphate → all-trans-Heptaprenyl diphosphate + Diphosphate in the cytosol. trans-hexaprenyltranstransferase (EC 2.5.1.30), encoded by ERBG_RS19900.
- all-trans-Heptaprenyl diphosphate + Isopentenyl diphosphate → all-trans-Octaprenyl diphosphate + Diphosphate in the cytosol. all-trans-Heptaprenyltransferase (EC 2.5.1.90), encoded by ERBG_RS19900.
- Farnesyl diphosphate + 4 Isopentenyl diphosphate → all-trans-Heptaprenyl diphosphate + 4 Diphosphate in the cytosol. prenyl transferase (EC 2.5.1.30), no gene assigned.
- 1-hydroxy-2-methyl-2-(E)-butenyl 4-diphosphate + H+ + NADPH → H2O + Isopentenyl diphosphate + NADP+ in the cytosol. isopentenyl-diphosphateNAD(P)+ oxidoreductase (EC 1.17.1.2), encoded by WP_001166395.1 or ERBG_RS14710.
- H2O + O2 + Prenyl-L-cysteine → L-cysteine + Hydrogen peroxide + Prenal in the cytosol. S-prenyl-L-cysteine:oxygen oxidoreductase, encoded by WP_001351396.1.
- 4-hydroxybenzoate + all-trans-Nonaprenyl diphosphate; solanesyl diphosphate ⇌ Nonaprenyl-4-hydroxybenzoate + Diphosphate in the cytosol. solanesyl-diphosphate:4-hydroxybenzoate nonaprenyltransferase, encoded by ERBG_RS16425.

Genes: ERBG_RS09650, ERBG_RS16425, WP_001166395.1, ERBG_RS14710, ERBG_RS14035, WP_000811923.1, 656372.3.3236.peg, ERBG_RS19900, ERBG_RS15805, ERBG_RS13525, ERBG_RS22120, WP_001219242.1, WP_000246138.1, ERBG_RS22115, ERBG_RS01440, WP_001351396.1